One subsystem of Path2Models BMID000000141161, a genome-scale metabolic model of Ehrlichia chaffeensis (strain Arkansas): 14 reactions and 16 genes.
The model assigns no subsystems; reactions are grouped by the KEGG pathway of their KEGG reaction, so a group may be only a fragment of its pathway. Arrows are two-way because the pipeline did not curate directions.

1. Succinate:ubiquinone oxidoreductase, EC 1.3.5.1
   succinate(2-) + Ubiquinone <-> Ubiquinol + fumarate(2-)  (intracellular)
   Genes: ECH_0315 or ECH_0316 or ECH_0917 or ECH_0918

2. (S)-malate hydro-lyase (fumarate-forming), EC 4.2.1.2
   H2O + fumarate(2-) <-> (S)-malate  (intracellular)
   Genes: ECH_0376

3. (S)-malate:NAD+ oxidoreductase, EC 1.1.1.299, 1.1.1.37, 1.1.1.38
   H(+) + NADH(2-) + oxaloacetate <-> NAD(+) + (S)-malate  (intracellular)
   Genes: ECH_0641

4. (S)-Malate:NADP+ oxidoreductase(oxaloacetate-decarboxylating), EC 1.1.1.38, 1.1.1.39, 1.1.1.40, 4.1.1.3
   CO(2) + pyruvate + NADPH <-> NADP(+) + (S)-malate  (intracellular)
   Genes: ECH_0175

5. (S)-malate:NAD+ oxidoreductase (decarboxylating), EC 1.1.1.38, 1.1.1.39, 1.1.1.40, 4.1.1.3
   NAD(+) + (S)-malate <-> NADH(2-) + CO(2) + pyruvate  (intracellular)
   Genes: ECH_0175

6. pyruvate:thiamin diphosphate acetaldehydetransferase (decarboxylating), EC 1.2.4.1, 2.2.1.6, 4.1.1.1
   H(+) + H(+) + pyruvate + Thiamine diphosphate <-> CO(2) + 2-Hydroxyethyl-ThPP  (intracellular)
   Genes: ECH_0149 or ECH_0220 or ECH_0098 or ECH_0509 or ECH_0992

7. R03270, EC 1.2.4.1
   H(+) + [Dihydrolipoyllysine-residue acetyltransferase] S-acetyldihydrolipoyllysine + Thiamine diphosphate <-> 2-Hydroxyethyl-ThPP + Enzyme N6-(lipoyl)lysine  (intracellular)
   Genes: ECH_0149 or ECH_0220 or ECH_0098 or ECH_0509 or ECH_0992

8. enzyme N6-(dihydrolipoyl)lysine:NAD+ oxidoreductase, EC 1.8.1.4
   H(+) + NADH(2-) + Enzyme N6-(lipoyl)lysine <-> dihydrolipoylprotein + NAD(+)  (intracellular)
   Genes: ECH_0509 or ECH_0992 or ECH_0832 or ECH_1065 or ECH_0098 or ECH_0149 or ECH_0220

9. acetyl-CoA:enzyme N6-(dihydrolipoyl)lysine S-acetyltransferase, EC 2.3.1.12
   dihydrolipoylprotein + acetyl-CoA(4-) <-> CoA + [Dihydrolipoyllysine-residue acetyltransferase] S-acetyldihydrolipoyllysine  (intracellular)
   Genes: ECH_0098 or ECH_0149 or ECH_0220 or ECH_0509 or ECH_0992

10. pyruvate:ferredoxin 2-oxidoreductase (CoA-acetylating), EC 1.2.7.-, 1.2.7.1
   H(+) + CO(2) + reduced ferredoxin + acetyl-CoA(4-) <-> CoA + oxidized ferredoxin + pyruvate  (intracellular)
   Genes: ECH_0098 or ECH_0149 or ECH_0220 or ECH_0509 or ECH_0992

11. ATP:pyruvate,phosphate phosphotransferase, EC 2.7.9.1
   pyruvate + ATP + phosphate <-> H(+) + diphosphate(3-) + AMP + phosphoenolpyruvate  (intracellular)
   Genes: ECH_0330

12. ATP:pyruvate 2-O-phosphotransferase, EC 2.7.1.40
   pyruvate + ATP <-> H(+) + ADP + phosphoenolpyruvate  (intracellular)
   Genes: ECH_1117

13. Acetyl-CoA:formate C-acetyltransferase, EC 1.97.1.4, 2.3.1.54
   CoA + pyruvate <-> acetyl-CoA(4-) + formate  (intracellular)
   Genes: ECH_0098 or ECH_0149 or ECH_0220 or ECH_0509 or ECH_0992

14. (S)-malate:NADP+ oxidoreductase, EC 1.1.1.299, 1.1.1.82
   H(+) + oxaloacetate + NADPH <-> NADP(+) + (S)-malate  (intracellular)
   Genes: ECH_0641

Subsystem: Pyruvate metabolism